One subsystem of LPL_RA12 (Devlin-Moyer/macaw), a genome-scale metabolic model of Lactiplantibacillus plantarum WCFS1: 13 reactions and 16 genes.

- H2O + N-Acetylornithine ⇌ Acetate + L-Ornithine in the system. N2-Acetyl-L-ornithine amidohydrolase (EC 3.5.1.14, 3.5.1.16), encoded by lp_0488.
- H2O + N-Acetyl-L-citrulline ⇌ Acetate + L-Citrulline in the system. N-acetyl-L-citrulline amidohydrolase (EC 3.5.1.16), encoded by lp_0488.
- L-Ornithine + Carbamoyl phosphate ⇌ Orthophosphate + L-Citrulline in the system. Carbamoyl-phosphate:L-ornithine carbamoyltransferase (EC 2.1.3.3), encoded by lp_0532.
- ATP + L-Aspartate + L-Citrulline ⇌ Diphosphate + AMP + N-(L-Arginino)succinate in the system. L-Citrulline:L-aspartate ligase (AMP-forming) (EC 6.3.4.5), encoded by lp_0775.
- N-(L-Arginino)succinate ⇌ L-Arginine + Fumarate in the system. 2-(Nomega-L-arginino)succinate arginine-lyase (fumarate-forming) (EC 4.3.2.1), encoded by lp_0776.
- L-Glutamate + N-Acetylornithine ⇌ L-Ornithine + N-Acetyl-L-glutamate in the system. N2-Acetyl-L-ornithine:L-glutamate N-acetyltransferase (EC 2.3.1.35), encoded by lp_0529.
- Acetyl-CoA + L-Glutamate ⇌ CoA + N-Acetyl-L-glutamate in the system. acetyl-CoA:L-glutamate N-acetyltransferase (EC 2.3.1.1), encoded by lp_0529.
- ATP + N-Acetyl-L-glutamate ⇌ ADP + N-Acetyl-L-glutamate 5-phosphate in the system. ATP:N-acetyl-L-glutamate 5-phosphotransferase (EC 2.7.2.8), encoded by lp_0488 or lp_0530.
- NADP+ + Orthophosphate + N-Acetyl-L-glutamate 5-semialdehyde ⇌ NADPH + H+ + N-Acetyl-L-glutamate 5-phosphate in the system. N-acetyl-L-glutamate-5-semialdehyde:NADP+ 5-oxidoreductase (phosphrylating) (EC 1.2.1.38), encoded by lp_0487 or lp_0528.
- H2O + NADP+ + L-Glutamate ⇌ NADPH + Ammonia + 2-Oxoglutarate + H+ in the system. L-Glutamate:NADP+ oxidoreductase (deaminating) (EC 1.4.1.3, 1.4.1.4, 1.4.1.13), encoded by lp_1169.
- 2-Oxoglutarate + N-Acetylornithine ⇌ L-Glutamate + N-Acetyl-L-glutamate 5-semialdehyde in the system. N2-Acetyl-L-ornithine:2-oxoglutarate aminotransferase (EC 2.6.1.11), encoded by lp_0531.
- ATP + Ammonia + L-Glutamate ⇌ ADP + Orthophosphate + L-Glutamine in the system. L-Glutamate:ammonia ligase (ADP-forming) (EC 6.3.1.2), encoded by lp_1581.
- H2O + L-Glutamine ⇌ Ammonia + L-Glutamate in the system. L-glutamine amidohydrolase (EC 1.4.1.13, 1.4.7.1, 3.5.1.2, 3.5.1.38), encoded by lp_0526 or lp_2700 or lp_0527 or lp_1783 or lp_2701.

Subsystem: Arginine biosynthesis